A KEGG organism pathway
Organism: Campylobacter sputorum (Prokaryotes > Bacteria > Campylobacterota > Campylobacter) (part 1 of 2)
Genes are placed on KEGG's reference pathway by orthology. The organism may not use every step.

[Reaction sequence 1]
1) Pyruvate <=> (S)-2-Acetolactate. (S)-2-Acetolactate + CO2 <=> 2 Pyruvate (R00226, EC 2.2.1.6). Catalysed by acetolactate synthase I/II/III large subunit: ilvI (CSF_1202); acetolactate synthase I/III small subunit: ilvH (CSF_1201).
2) (S)-2-Acetolactate <=> 3-Hydroxy-3-methyl-2-oxobutanoic acid (R05071, EC 1.1.1.86). Catalysed by ketol-acid reductoisomerase: ilvC (CSF_1037).
3) 3-Hydroxy-3-methyl-2-oxobutanoic acid <=> (R)-2,3-Dihydroxy-3-methylbutanoate. (R)-2,3-Dihydroxy-3-methylbutanoate + NADP+ <=> 3-Hydroxy-3-methyl-2-oxobutanoic acid + NADPH + H+ (R04440, EC 1.1.1.86). Catalysed by ketol-acid reductoisomerase: ilvC.
- Alternative to steps 2-3: (S)-2-Acetolactate => (R)-2,3-Dihydroxy-3-methylbutanoate. (R)-2,3-Dihydroxy-3-methylbutanoate + NADP+ <=> (S)-2-Acetolactate + NADPH + H+ (R04439, EC 1.1.1.86). Catalysed by ketol-acid reductoisomerase: ilvC.
4) (R)-2,3-Dihydroxy-3-methylbutanoate <=> 3-Methyl-2-oxobutanoic acid. (R)-2,3-Dihydroxy-3-methylbutanoate <=> 3-Methyl-2-oxobutanoic acid + H2O (R04441, EC 4.2.1.9). Catalysed by dihydroxy-acid dehydratase: ilvD (CSF_0244).
5) 3-Methyl-2-oxobutanoic acid <=> L-Valine. L-Valine + 2-Oxoglutarate <=> 3-Methyl-2-oxobutanoic acid + L-Glutamate (R01214, EC 2.6.1.42). Catalysed by branched-chain amino acid aminotransferase: ilvE (CSF_0310).
6) New starting compound: 2-Oxobutanoate <=> (S)-2-Aceto-2-hydroxybutanoate. Pyruvate + 2-Oxobutanoate <=> (S)-2-Aceto-2-hydroxybutanoate + CO2 (R08648, EC 2.2.1.6). Catalysed by acetolactate synthase I/II/III large subunit: ilvI; acetolactate synthase I/III small subunit: ilvH.
7) (S)-2-Aceto-2-hydroxybutanoate <=> (R)-3-Hydroxy-3-methyl-2-oxopentanoate (R05069, EC 1.1.1.86). Catalysed by ketol-acid reductoisomerase: ilvC.
8) (R)-3-Hydroxy-3-methyl-2-oxopentanoate <=> (R)-2,3-Dihydroxy-3-methylpentanoate. (R)-2,3-Dihydroxy-3-methylpentanoate + NADP+ <=> (R)-3-Hydroxy-3-methyl-2-oxopentanoate + NADPH + H+ (R05068, EC 1.1.1.86). Catalysed by ketol-acid reductoisomerase: ilvC.
9) (R)-2,3-Dihydroxy-3-methylpentanoate <=> (S)-3-Methyl-2-oxopentanoic acid. (R)-2,3-Dihydroxy-3-methylpentanoate <=> (S)-3-Methyl-2-oxopentanoic acid + H2O (R05070, EC 4.2.1.9). Catalysed by dihydroxy-acid dehydratase: ilvD.
10) (S)-3-Methyl-2-oxopentanoic acid <=> L-Isoleucine. L-Isoleucine + 2-Oxoglutarate <=> (S)-3-Methyl-2-oxopentanoic acid + L-Glutamate (R02199, EC 2.6.1.42). Catalysed by branched-chain amino acid aminotransferase: ilvE.

[Reaction sequence 2]
1) 5-Phospho-alpha-D-ribose 1-diphosphate <=> 1-(5-Phospho-D-ribosyl)-ATP. 1-(5-Phospho-D-ribosyl)-ATP + Diphosphate <=> ATP + 5-Phospho-alpha-D-ribose 1-diphosphate (R01071, EC 2.4.2.17). Catalysed by ATP phosphoribosyltransferase: hisG(S) (CSF_0659).
2) 1-(5-Phospho-D-ribosyl)-ATP <=> Phosphoribosyl-AMP. 1-(5-Phospho-D-ribosyl)-ATP + H2O <=> Phosphoribosyl-AMP + Diphosphate (R04035, EC 3.6.1.31). Catalysed by phosphoribosyl-AMP cyclohydrolase / phosphoribosyl-ATP pyrophosphohydrolase: hisIE (CSF_0308).
3) Phosphoribosyl-AMP <=> 5-(5-Phospho-D-ribosylaminoformimino)-1-(5-phosphoribosyl)-imidazole-4-carboxamide. Phosphoribosyl-AMP + H2O <=> 5-(5-Phospho-D-ribosylaminoformimino)-1-(5-phosphoribosyl)-imidazole-4-carboxamide (R04037, EC 3.5.4.19). Catalysed by phosphoribosyl-AMP cyclohydrolase / phosphoribosyl-ATP pyrophosphohydrolase: hisIE.
4) 5-(5-Phospho-D-ribosylaminoformimino)-1-(5-phosphoribosyl)-imidazole-4-carboxamide <=> N-(5'-Phospho-D-1'-ribulosylformimino)-5-amino-1-(5''-phospho-D-ribosyl)-4-imidazolecarboxamide (R04640, EC 5.3.1.16). Catalysed by phosphoribosylformimino-5-aminoimidazole carboxamide ribotide isomerase: hisA (CSF_1364).
5) N-(5'-Phospho-D-1'-ribulosylformimino)-5-amino-1-(5''-phospho-D-ribosyl)-4-imidazolecarboxamide <=> D-erythro-1-(Imidazol-4-yl)glycerol 3-phosphate. N-(5'-Phospho-D-1'-ribulosylformimino)-5-amino-1-(5''-phospho-D-ribosyl)-4-imidazolecarboxamide + L-Glutamine <=> D-erythro-1-(Imidazol-4-yl)glycerol 3-phosphate + 1-(5'-Phosphoribosyl)-5-amino-4-imidazolecarboxamide + L-Glutamate (R04558, EC 4.3.2.10). Catalysed by imidazole glycerol-phosphate synthase subunit HisF: hisF (CSF_1784); imidazole glycerol-phosphate synthase subunit HisH: hisH (CSF_1365).
6) D-erythro-1-(Imidazol-4-yl)glycerol 3-phosphate <=> 3-(Imidazol-4-yl)-2-oxopropyl phosphate. D-erythro-1-(Imidazol-4-yl)glycerol 3-phosphate <=> 3-(Imidazol-4-yl)-2-oxopropyl phosphate + H2O (R03457, EC 4.2.1.19). Catalysed by imidazoleglycerol-phosphate dehydratase: hisB (CSF_1559).
7) 3-(Imidazol-4-yl)-2-oxopropyl phosphate <=> L-Histidinol phosphate. L-Histidinol phosphate + 2-Oxoglutarate <=> 3-(Imidazol-4-yl)-2-oxopropyl phosphate + L-Glutamate (R03243, EC 2.6.1.9). Catalysed by histidinol-phosphate aminotransferase: hisC (CSF_1467).
8) L-Histidinol phosphate <=> L-Histidinol. L-Histidinol phosphate + H2O <=> L-Histidinol + Orthophosphate (R03013, EC 3.1.3.15). Catalysed by histidinol-phosphatase (PHP family): hisJ (CSF_1275).
9) L-Histidinol <=> L-Histidinal. L-Histidinol + NAD+ <=> L-Histidinal + NADH + H+ (R03012, EC 1.1.1.23). Catalysed by histidinol dehydrogenase: hisD (CSF_0705).
10) L-Histidinal <=> L-Histidine. L-Histidinal + H2O + NAD+ <=> L-Histidine + NADH + H+ (R01163, EC 1.1.1.23). Catalysed by histidinol dehydrogenase: hisD.

[Reaction sequence 3]
1) L-Glutamate <=> L-Glutamyl-tRNA(Glu). tRNA(Glu) + L-Glutamate + ATP <=> L-Glutamyl-tRNA(Glu) + Diphosphate + AMP (R05578, EC 6.1.1.17). Catalysed by glutamyl-tRNA synthetase: gltX2 (CSF_0157).
2) L-Glutamyl-tRNA(Glu) <=> (S)-4-Amino-5-oxopentanoate. L-Glutamyl-tRNA(Glu) + NADPH + H+ <=> (S)-4-Amino-5-oxopentanoate + tRNA(Glu) + NADP+ (R04109, EC 1.2.1.70). Catalysed by glutamyl-tRNA reductase: hemA (CSF_0770).
3) (S)-4-Amino-5-oxopentanoate <=> 5-Aminolevulinate. 5-Aminolevulinate <=> (S)-4-Amino-5-oxopentanoate (R02272, EC 5.4.3.8). Catalysed by glutamate-1-semialdehyde 2,1-aminomutase: hemL (CSF_0529).
4) 5-Aminolevulinate <=> Porphobilinogen. 2 5-Aminolevulinate <=> Porphobilinogen + 2 H2O (R00036, EC 4.2.1.24). Catalysed by porphobilinogen synthase: hemB (CSF_1315).
5) Porphobilinogen <=> Hydroxymethylbilane. 4 Porphobilinogen + H2O <=> Hydroxymethylbilane + 4 Ammonia (R00084, EC 2.5.1.61). Catalysed by hydroxymethylbilane synthase: hemC (CSF_0767).
6) Hydroxymethylbilane <=> Uroporphyrinogen III. Hydroxymethylbilane <=> Uroporphyrinogen III + H2O (R03165, EC 4.2.1.75). Catalysed by uroporphyrinogen-III synthase: hemD (CSF_1028).
7) Uroporphyrinogen III <=> Coproporphyrinogen III. Uroporphyrinogen III <=> Coproporphyrinogen III + 4 CO2 (R03197, EC 4.1.1.37). Catalysed by uroporphyrinogen decarboxylase: hemE (CSF_1545).
8) Coproporphyrinogen III <=> Protoporphyrinogen IX. Coproporphyrinogen III + 2 S-Adenosyl-L-methionine <=> Protoporphyrinogen IX + 2 CO2 + 2 L-Methionine + 2 5'-Deoxyadenosine (R06895, EC 1.3.98.3). Catalysed by oxygen-independent coproporphyrinogen III oxidase: hemN2 (CSF_1312).
9) Protoporphyrinogen IX => Protoporphyrin. Protoporphyrinogen IX + 3 Acceptor <=> Protoporphyrin + 3 Reduced acceptor (R12605, EC 1.3.99.-). Catalysed by protoporphyrinogen IX oxidase: CSF_0195.
10) Protoporphyrin <=> Heme. Protoporphyrin + Fe2+ <=> Heme + 2 H+ (R00310, EC 4.98.1.1). Catalysed by protoporphyrin/coproporphyrin ferrochelatase: hemH (CSF_1179).

[Reaction sequence 4]
1) Phosphoenolpyruvate + D-Erythrose 4-phosphate <=> 2-Dehydro-3-deoxy-D-arabino-heptonate 7-phosphate. Phosphoenolpyruvate + D-Erythrose 4-phosphate + H2O <=> 2-Dehydro-3-deoxy-D-arabino-heptonate 7-phosphate + Orthophosphate (R01826, EC 2.5.1.54). Catalysed by 3-deoxy-7-phosphoheptulonate synthase: aroG (CSF_0042).
2) 2-Dehydro-3-deoxy-D-arabino-heptonate 7-phosphate <=> 3-Dehydroquinate. 2-Dehydro-3-deoxy-D-arabino-heptonate 7-phosphate <=> 3-Dehydroquinate + Orthophosphate (R03083, EC 4.2.3.4). Catalysed by 3-dehydroquinate synthase: aroB (CSF_0230).
3) 3-Dehydroquinate <=> 3-Dehydroshikimate. 3-Dehydroquinate <=> 3-Dehydroshikimate + H2O (R03084, EC 4.2.1.10). Catalysed by 3-dehydroquinate dehydratase II: aroD (CSF_0563).
4) 3-Dehydroshikimate <=> Shikimate. Shikimate + NADP+ <=> 3-Dehydroshikimate + NADPH + H+ (R02413, EC 1.1.1.25). Catalysed by shikimate dehydrogenase: aroE (CSF_0646).
5) Shikimate <=> Shikimate 3-phosphate. ATP + Shikimate <=> ADP + Shikimate 3-phosphate (R02412, EC 2.7.1.71). Catalysed by shikimate kinase: aroK (CSF_0076).
6) Shikimate 3-phosphate <=> 5-O-(1-Carboxyvinyl)-3-phosphoshikimate. Phosphoenolpyruvate + Shikimate 3-phosphate <=> Orthophosphate + 5-O-(1-Carboxyvinyl)-3-phosphoshikimate (R03460, EC 2.5.1.19). Catalysed by 3-phosphoshikimate 1-carboxyvinyltransferase: aroA (CSF_0329).
7) 5-O-(1-Carboxyvinyl)-3-phosphoshikimate <=> Chorismate. 5-O-(1-Carboxyvinyl)-3-phosphoshikimate <=> Chorismate + Orthophosphate (R01714, EC 4.2.3.5). Catalysed by chorismate synthase: aroC (CSF_0254).

[Reaction sequence 5]
1) Chorismate <=> Anthranilate. Chorismate + Ammonia <=> Anthranilate + Pyruvate + H2O (R00985, EC 4.1.3.27). Catalysed by anthranilate synthase component I: trpE (CSF_0289); anthranilate synthase/phosphoribosyltransferase: trpDG (CSF_0288). Alternatively: Chorismate + L-Glutamine <=> Anthranilate + Pyruvate + L-Glutamate (R00986, EC 4.1.3.27). Catalysed by anthranilate synthase component I: trpE; anthranilate synthase/phosphoribosyltransferase: trpDG.
2) Anthranilate <=> N-(5-Phospho-D-ribosyl)anthranilate. N-(5-Phospho-D-ribosyl)anthranilate + Diphosphate <=> Anthranilate + 5-Phospho-alpha-D-ribose 1-diphosphate (R01073, EC 2.4.2.18). Catalysed by anthranilate synthase/phosphoribosyltransferase: trpDG.
3) N-(5-Phospho-D-ribosyl)anthranilate <=> 1-(2-Carboxyphenylamino)-1-deoxy-D-ribulose 5-phosphate (R03509, EC 5.3.1.24). Catalysed by phosphoribosylanthranilate isomerase: trpF (CSF_0287).
4) 1-(2-Carboxyphenylamino)-1-deoxy-D-ribulose 5-phosphate <=> Indoleglycerol phosphate. 1-(2-Carboxyphenylamino)-1-deoxy-D-ribulose 5-phosphate <=> Indoleglycerol phosphate + CO2 + H2O (R03508, EC 4.1.1.48). Catalysed by indole-3-glycerol phosphate synthase: trpC (CSF_1043).
5) Indoleglycerol phosphate <=> L-Tryptophan. L-Serine + Indoleglycerol phosphate <=> L-Tryptophan + D-Glyceraldehyde 3-phosphate + H2O (R02722, EC 4.2.1.20). Catalysed by tryptophan synthase alpha chain: trpA (CSF_0284); tryptophan synthase beta chain: trpB (CSF_0285).

[Reaction sequence 6]
1) L-Aspartate <=> 4-Phospho-L-aspartate. ATP + L-Aspartate <=> ADP + 4-Phospho-L-aspartate (R00480, EC 2.7.2.4). Catalysed by aspartate kinase: lysC (CSF_0438).
2) 4-Phospho-L-aspartate <=> L-Aspartate 4-semialdehyde. L-Aspartate 4-semialdehyde + Orthophosphate + NADP+ <=> 4-Phospho-L-aspartate + NADPH + H+ (R02291, EC 1.2.1.11). Catalysed by aspartate-semialdehyde dehydrogenase: asd (CSF_1659).
3) L-Aspartate 4-semialdehyde <=> L-Homoserine. L-Homoserine + NAD+ <=> L-Aspartate 4-semialdehyde + NADH + H+ (R01773, EC 1.1.1.3). Catalysed by homoserine dehydrogenase: hom (CSF_1515). Alternatively: L-Homoserine + NADP+ <=> L-Aspartate 4-semialdehyde + NADPH + H+ (R01775, EC 1.1.1.3). Catalysed by homoserine dehydrogenase: hom.
4) L-Homoserine <=> O-Phospho-L-homoserine. ATP + L-Homoserine <=> ADP + O-Phospho-L-homoserine (R01771, EC 2.7.1.39). Catalysed by homoserine kinase: thrB (CSF_0220).
5) O-Phospho-L-homoserine <=> L-Threonine. O-Phospho-L-homoserine + H2O <=> L-Threonine + Orthophosphate (R01466, EC 4.2.3.1). Catalysed by threonine synthase: thrC (CSF_0828).

[Reaction sequence 7]
1) 3-Methyl-2-oxobutanoic acid + Acetyl-CoA <=> alpha-Isopropylmalate. alpha-Isopropylmalate + CoA <=> Acetyl-CoA + 3-Methyl-2-oxobutanoic acid + H2O (R01213, EC 2.3.3.13). Catalysed by 2-isopropylmalate synthase: leuA (CSF_1359).
2) alpha-Isopropylmalate <=> (2R,3S)-3-Isopropylmalate. alpha-Isopropylmalate <=> 2-Isopropylmaleate + H2O (R03968, EC 4.2.1.33). Catalysed by 3-isopropylmalate/(R)-2-methylmalate dehydratase large subunit: leuC (CSF_1492); 3-isopropylmalate/(R)-2-methylmalate dehydratase small subunit: leuD (CSF_1394). Then: (2R,3S)-3-Isopropylmalate <=> 2-Isopropylmaleate + H2O (R04001, EC 4.2.1.33). Catalysed by 3-isopropylmalate/(R)-2-methylmalate dehydratase large subunit: leuC; 3-isopropylmalate/(R)-2-methylmalate dehydratase small subunit: leuD.
3) (2R,3S)-3-Isopropylmalate => 4-Methyl-2-oxopentanoate. (2R,3S)-3-Isopropylmalate + NAD+ <=> (2S)-2-Isopropyl-3-oxosuccinate + NADH + H+ (R04426, EC 1.1.1.85). Catalysed by 3-isopropylmalate dehydrogenase: leuB (CSF_1395). Then: 4-Methyl-2-oxopentanoate + CO2 <=> (2S)-2-Isopropyl-3-oxosuccinate (R01652). Non-enzymatic.

[Reaction sequence 8]
1) L-Serine <=> O-Acetyl-L-serine. L-Serine + Acetyl-CoA <=> O-Acetyl-L-serine + CoA (R00586, EC 2.3.1.30). Catalysed by serine O-acetyltransferase: cysE (CSF_1137).
2) O-Acetyl-L-serine + Hydrogen sulfide <=> L-Cysteine. O-Acetyl-L-serine + Hydrogen sulfide <=> L-Cysteine + Acetate (R00897, EC 2.5.1.47). Catalysed by cysteine synthase: cysK (CSF_0594).

[Reaction sequence 9 (genes listed for only part of it)]
1) GTP <=> 2,5-Diamino-6-(5-phospho-D-ribosylamino)pyrimidin-4(3H)-one. GTP + 4 H2O <=> Formate + 2,5-Diamino-6-(5-phospho-D-ribosylamino)pyrimidin-4(3H)-one + 2 Orthophosphate (R00425, EC 3.5.4.25). Catalysed by GTP cyclohydrolase II: ribA (CSF_1316); 3,4-dihydroxy 2-butanone 4-phosphate synthase / GTP cyclohydrolase II: ribAB (CSF_0167).
2) 2,5-Diamino-6-(5-phospho-D-ribosylamino)pyrimidin-4(3H)-one <=> 5-Amino-6-(5'-phosphoribosylamino)uracil. 2,5-Diamino-6-(5-phospho-D-ribosylamino)pyrimidin-4(3H)-one + H2O <=> 5-Amino-6-(5'-phosphoribosylamino)uracil + Ammonia (R03459, EC 3.5.4.26). Catalysed by diaminohydroxyphosphoribosylaminopyrimidine deaminase / 5-amino-6-(5-phosphoribosylamino)uracil reductase: ribD (CSF_0364).
3) 5-Amino-6-(5'-phosphoribosylamino)uracil <=> 5-Amino-6-(5'-phospho-D-ribitylamino)uracil. 5-Amino-6-(5'-phospho-D-ribitylamino)uracil + NADP+ <=> 5-Amino-6-(5'-phosphoribosylamino)uracil + NADPH + H+ (R03458, EC 1.1.1.193). Catalysed by diaminohydroxyphosphoribosylaminopyrimidine deaminase / 5-amino-6-(5-phosphoribosylamino)uracil reductase: ribD.
4) 5-Amino-6-(5'-phospho-D-ribitylamino)uracil <=> 5-Amino-6-(1-D-ribitylamino)uracil. Reaction R07280. No gene is listed for this step.
5) New starting compound: D-Ribulose 5-phosphate <=> L-3,4-Dihydroxybutan-2-one 4-phosphate. D-Ribulose 5-phosphate <=> L-3,4-Dihydroxybutan-2-one 4-phosphate + Formate (R07281, EC 4.1.99.12). Catalysed by 3,4-dihydroxy 2-butanone 4-phosphate synthase / GTP cyclohydrolase II: ribAB.
6) 5-Amino-6-(1-D-ribitylamino)uracil + L-3,4-Dihydroxybutan-2-one 4-phosphate <=> 6,7-Dimethyl-8-(D-ribityl)lumazine. 5-Amino-6-(1-D-ribitylamino)uracil + L-3,4-Dihydroxybutan-2-one 4-phosphate <=> 6,7-Dimethyl-8-(D-ribityl)lumazine + 2 H2O + Orthophosphate (R04457, EC 2.5.1.78). Catalysed by 6,7-dimethyl-8-ribityllumazine synthase: ribH (CSF_0070).
7) 6,7-Dimethyl-8-(D-ribityl)lumazine <=> Riboflavin. 2 6,7-Dimethyl-8-(D-ribityl)lumazine <=> Riboflavin + 5-Amino-6-(1-D-ribitylamino)uracil (R00066, EC 2.5.1.9). Catalysed by riboflavin synthase: ribE (CSF_0971).
8) Riboflavin <=> FMN. ATP + Riboflavin <=> ADP + FMN (R00549, EC 2.7.1.26). Catalysed by riboflavin kinase / FMN adenylyltransferase: ribF (CSF_0444).
9) FMN <=> FAD. ATP + FMN <=> Diphosphate + FAD (R00161, EC 2.7.7.2). Catalysed by riboflavin kinase / FMN adenylyltransferase: ribF.

[Reaction sequence 10 (genes listed for only part of it)]
1) D-Glyceraldehyde 3-phosphate + Pyruvate <=> 1-Deoxy-D-xylulose 5-phosphate. Pyruvate + D-Glyceraldehyde 3-phosphate <=> 1-Deoxy-D-xylulose 5-phosphate + CO2 (R05636, EC 2.2.1.7). Catalysed by 1-deoxy-D-xylulose-5-phosphate synthase: dxs (CSF_1463).
2) 1-Deoxy-D-xylulose 5-phosphate <=> 2-C-Methyl-D-erythritol 4-phosphate. 2-C-Methyl-D-erythritol 4-phosphate + NADP+ <=> 1-Deoxy-D-xylulose 5-phosphate + NADPH + H+ (R05688, EC 1.1.1.267). Catalysed by 1-deoxy-D-xylulose-5-phosphate reductoisomerase: dxr (CSF_1488).
3) 2-C-Methyl-D-erythritol 4-phosphate <=> 4-(Cytidine 5'-diphospho)-2-C-methyl-D-erythritol. 2-C-Methyl-D-erythritol 4-phosphate + CTP <=> 4-(Cytidine 5'-diphospho)-2-C-methyl-D-erythritol + Diphosphate (R05633, EC 2.7.7.60). Catalysed by 2-C-methyl-D-erythritol 4-phosphate cytidylyltransferase / 2-C-methyl-D-erythritol 2,4-cyclodiphosphate synthase: ispDF (CSF_0922).
4) 4-(Cytidine 5'-diphospho)-2-C-methyl-D-erythritol <=> 2-Phospho-4-(cytidine 5'-diphospho)-2-C-methyl-D-erythritol. 4-(Cytidine 5'-diphospho)-2-C-methyl-D-erythritol + ATP <=> 2-Phospho-4-(cytidine 5'-diphospho)-2-C-methyl-D-erythritol + ADP (R05634, EC 2.7.1.148). Catalysed by 4-diphosphocytidyl-2-C-methyl-D-erythritol kinase: ispE (CSF_0836).
5) 2-Phospho-4-(cytidine 5'-diphospho)-2-C-methyl-D-erythritol <=> 2-C-Methyl-D-erythritol 2,4-cyclodiphosphate. 2-Phospho-4-(cytidine 5'-diphospho)-2-C-methyl-D-erythritol <=> 2-C-Methyl-D-erythritol 2,4-cyclodiphosphate + CMP (R05637, EC 4.6.1.12). Catalysed by 2-C-methyl-D-erythritol 4-phosphate cytidylyltransferase / 2-C-methyl-D-erythritol 2,4-cyclodiphosphate synthase: ispDF.
6) 2-C-Methyl-D-erythritol 2,4-cyclodiphosphate <=> 1-Hydroxy-2-methyl-2-butenyl 4-diphosphate. 2-C-Methyl-D-erythritol 2,4-cyclodiphosphate + 2 Reduced ferredoxin <=> 1-Hydroxy-2-methyl-2-butenyl 4-diphosphate + H2O + 2 Oxidized ferredoxin (R08689, EC 1.17.7.1). Catalysed by (E)-4-hydroxy-3-methylbut-2-enyl-diphosphate synthase: ispG (CSF_0508). Alternatively: 1-Hydroxy-2-methyl-2-butenyl 4-diphosphate + H2O + Oxidized flavodoxin <=> 2-C-Methyl-D-erythritol 2,4-cyclodiphosphate + Reduced flavodoxin (R10859, EC 1.17.7.3). Catalysed by (E)-4-hydroxy-3-methylbut-2-enyl-diphosphate synthase: ispG.
7) 1-Hydroxy-2-methyl-2-butenyl 4-diphosphate <=> Isopentenyl diphosphate. 1-Hydroxy-2-methyl-2-butenyl 4-diphosphate + 2 Reduced ferredoxin + 2 H+ <=> Isopentenyl diphosphate + 2 Oxidized ferredoxin + H2O (R05884, EC 1.17.7.4). Catalysed by 4-hydroxy-3-methylbut-2-en-1-yl diphosphate reductase: ispH (CSF_0330).
8) Isopentenyl diphosphate <=> Dimethylallyl diphosphate. Reaction R01123. No gene is listed for this step.

[Reaction sequence 11 (genes listed for only part of it)]
1) L-Aspartate <=> 4-Phospho-L-aspartate. Reaction R00480 (lysC), as in step 1 of reaction sequence 6.
2) 4-Phospho-L-aspartate <=> L-Aspartate 4-semialdehyde. Reaction R02291 (asd), as in step 2 of reaction sequence 6.
3) L-Aspartate 4-semialdehyde <=> (2S,4S)-4-Hydroxy-2,3,4,5-tetrahydrodipicolinate. L-Aspartate 4-semialdehyde + Pyruvate <=> (2S,4S)-4-Hydroxy-2,3,4,5-tetrahydrodipicolinate + H2O (R10147, EC 4.3.3.7). Catalysed by 4-hydroxy-tetrahydrodipicolinate synthase: dapA (CSF_1171).
4) (2S,4S)-4-Hydroxy-2,3,4,5-tetrahydrodipicolinate <=> 2,3,4,5-Tetrahydrodipicolinate. 2,3,4,5-Tetrahydrodipicolinate + NAD+ + H2O <=> (2S,4S)-4-Hydroxy-2,3,4,5-tetrahydrodipicolinate + NADH + H+ (R04198, EC 1.17.1.8). Catalysed by 4-hydroxy-tetrahydrodipicolinate reductase: dapB (CSF_1422). Alternatively: 2,3,4,5-Tetrahydrodipicolinate + NADP+ + H2O <=> (2S,4S)-4-Hydroxy-2,3,4,5-tetrahydrodipicolinate + NADPH + H+ (R04199, EC 1.17.1.8). Catalysed by 4-hydroxy-tetrahydrodipicolinate reductase: dapB.
5) 2,3,4,5-Tetrahydrodipicolinate <=> LL-2,6-Diaminoheptanedioate. Reaction R07613. No gene is listed for this step.
6) LL-2,6-Diaminoheptanedioate <=> meso-2,6-Diaminoheptanedioate. Reaction R02735. No gene is listed for this step.
7) meso-2,6-Diaminoheptanedioate <=> L-Lysine. meso-2,6-Diaminoheptanedioate <=> L-Lysine + CO2 (R00451, EC 4.1.1.20). Catalysed by diaminopimelate decarboxylase: lysA (CSF_1469).

[Reaction sequence 12 (genes listed for only part of it)]
1) Ammonia <=> L-Glutamine. ATP + L-Glutamate + Ammonia <=> ADP + Orthophosphate + L-Glutamine (R00253, EC 6.3.1.2). Catalysed by glutamine synthetase: glnA (CSF_1276).
2) L-Glutamine <=> Carbamoyl phosphate. 2 ATP + L-Glutamine + HCO3- + H2O <=> 2 ADP + Orthophosphate + L-Glutamate + Carbamoyl phosphate (R00575, EC 6.3.5.5). Catalysed by carbamoyl-phosphate synthase large subunit: carB (CSF_0415); carbamoyl-phosphate synthase small subunit: carA (CSF_0126).
3) Carbamoyl phosphate <=> L-Citrulline. Carbamoyl phosphate + L-Ornithine <=> Orthophosphate + L-Citrulline (R01398, EC 2.1.3.3). Catalysed by ornithine carbamoyltransferase: argF (CSF_1314).
4) L-Citrulline <=> N-(L-Arginino)succinate. ATP + L-Citrulline + L-Aspartate <=> AMP + Diphosphate + N-(L-Arginino)succinate (R01954, EC 6.3.4.5). Catalysed by argininosuccinate synthase: argG (CSF_0960).
5) N-(L-Arginino)succinate <=> L-Arginine. N-(L-Arginino)succinate <=> Fumarate + L-Arginine (R01086, EC 4.3.2.1). Catalysed by argininosuccinate lyase: argH (CSF_0225).
6) L-Arginine <=> CO2 + Ammonia. Reaction R13308. No gene is listed for this step.

[Reaction sequence 13 (genes listed for only part of it)]
1) L-Valine <=> 3-Methyl-2-oxobutanoic acid. Reaction R01214 (ilvE), as in step 5 of reaction sequence 1.
2) 3-Methyl-2-oxobutanoic acid <=> 2-Dehydropantoate. 5,10-Methylenetetrahydrofolate + 3-Methyl-2-oxobutanoic acid + H2O <=> Tetrahydrofolate + 2-Dehydropantoate (R01226, EC 2.1.2.11). Catalysed by 3-methyl-2-oxobutanoate hydroxymethyltransferase: panB (CSF_0717).
3) 2-Dehydropantoate <=> (R)-Pantoate. Reaction R02472. No gene is listed for this step.
4) New starting compound: L-Aspartate <=> beta-Alanine. L-Aspartate <=> beta-Alanine + CO2 (R00489, EC 4.1.1.11). Catalysed by aspartate 1-decarboxylase: panD (CSF_1753).
5) (R)-Pantoate + beta-Alanine <=> Pantothenate. ATP + (R)-Pantoate + beta-Alanine <=> AMP + Diphosphate + Pantothenate (R02473, EC 6.3.2.1). Catalysed by pantoate--beta-alanine ligase: panC (CSF_1286).

[Reaction sequence 14 (genes listed for only part of it)]
1) Dimethylallyl diphosphate + Isopentenyl diphosphate <=> Geranyl diphosphate. Dimethylallyl diphosphate + Isopentenyl diphosphate <=> Diphosphate + Geranyl diphosphate (R01658, EC 2.5.1.1). Catalysed by farnesyl diphosphate synthase: ispA (CSF_1756).
2) Geranyl diphosphate + Isopentenyl diphosphate <=> trans,trans-Farnesyl diphosphate. Geranyl diphosphate + Isopentenyl diphosphate <=> Diphosphate + trans,trans-Farnesyl diphosphate (R02003, EC 2.5.1.10). Catalysed by farnesyl diphosphate synthase: ispA.
3) trans,trans-Farnesyl diphosphate + Isopentenyl diphosphate <=> Geranylgeranyl diphosphate. Reaction R02061. No gene is listed for this step.

[Further reactions]
- trans-Anhydromevalonate 5-phosphate <=> Isopentenyl phosphate. trans-Anhydromevalonate 5-phosphate <=> Isopentenyl phosphate + CO2 (R12895, EC 4.1.1.126). Catalysed by flavin prenyltransferase: ubiX (CSF_1132).
- 2-Phosphoglycolate <=> Glycolate. 2-Phosphoglycolate + H2O <=> Glycolate + Orthophosphate (R01334, EC 3.1.3.18). Catalysed by phosphoglycolate phosphatase: CSF_0417, CSF_0774.
- Glycolate + Oxygen <=> Glyoxylate + Hydrogen peroxide (R00475, EC 1.1.3.15). Catalysed by glycolate dehydrogenase FAD-linked subunit: CSF_0645; glycolate dehydrogenase iron-sulfur subunit: CSF_1311.
- Hydrogen peroxide <=> Oxygen. 2 Hydrogen peroxide <=> Oxygen + 2 H2O (R00009, EC 1.11.1.6). Catalysed by catalase: katA (CSF_0190).
- Glycine <=> L-Serine. 5,10-Methylenetetrahydrofolate + Glycine + H2O <=> Tetrahydrofolate + L-Serine (R00945, EC 2.1.2.1). Catalysed by glycine hydroxymethyltransferase: glyA (CSF_0649).
- Demethylmenaquinol <=> Menaquinol. Demethylmenaquinol + S-Adenosyl-L-methionine <=> Menaquinol + S-Adenosyl-L-homocysteine (R09736, EC 2.1.1.163). Catalysed by demethylmenaquinone methyltransferase / 2-methoxy-6-polyprenyl-1,4-benzoquinol methylase: ubiE (CSF_1460).
- 4-Hydroxybenzoate + all-trans-Polyprenyl diphosphate <=> 4-Hydroxy-3-polyprenylbenzoate. all-trans-Polyprenyl diphosphate + 4-Hydroxybenzoate <=> 4-Hydroxy-3-polyprenylbenzoate + Diphosphate (R05000, EC 2.5.1.39). Catalysed by 4-hydroxybenzoate polyprenyltransferase: ubiA (CSF_1530).
- 4-Hydroxy-3-polyprenylbenzoate <=> 2-Polyprenylphenol. 2-Polyprenylphenol + CO2 <=> 4-Hydroxy-3-polyprenylbenzoate (R04985, EC 4.1.1.98). Catalysed by 4-hydroxy-3-polyprenylbenzoate decarboxylase: menA (CSF_0686); flavin prenyltransferase: ubiX.
- 2-Methoxy-6-all-trans-polyprenyl-1,4-benzoquinol <=> 5-Methoxy-2-methyl-3-(all-trans-polyprenyl)benzene-1,4-diol. S-Adenosyl-L-methionine + 2-Methoxy-6-all-trans-polyprenyl-1,4-benzoquinol <=> S-Adenosyl-L-homocysteine + 5-Methoxy-2-methyl-3-(all-trans-polyprenyl)benzene-1,4-diol (R09737, EC 2.1.1.201). Catalysed by demethylmenaquinone methyltransferase / 2-methoxy-6-polyprenyl-1,4-benzoquinol methylase: ubiE.
- D-Mannose 6-phosphate <=> D-Mannose 1-phosphate (R01818, EC 5.4.2.8). Catalysed by phosphomannomutase / phosphoglucomutase: CSF_0870.
- Anthraniloyl-CoA <=> 2-Methylquinolin-4-ol. Anthraniloyl-CoA + 2 Malonyl-CoA <=> 2-Methylquinolin-4-ol + 3 CO2 + 3 CoA (R12049, EC 2.3.1.-). Catalysed by acyl carrier protein: acpP (CSF_1353).
- Indoleglycerol phosphate <=> Indole. Indoleglycerol phosphate <=> Indole + D-Glyceraldehyde 3-phosphate (R02340, EC 4.2.1.20). Catalysed by tryptophan synthase alpha chain: trpA; tryptophan synthase beta chain: trpB.
- L-Methionine <=> S-Adenosyl-L-methionine. Orthophosphate + Diphosphate + S-Adenosyl-L-methionine <=> ATP + L-Methionine + H2O (R00177, EC 2.5.1.6). Catalysed by S-adenosylmethionine synthetase: metK (CSF_0844).
- Acetyl-CoA + Oxaloacetate <=> Citrate. Citrate + CoA <=> Acetyl-CoA + H2O + Oxaloacetate (R00351, EC 2.3.3.1). Catalysed by citrate synthase: gltA (CSF_1309).
- Citrate <=> cis-Aconitate. Citrate <=> cis-Aconitate + H2O (R01325, EC 4.2.1.3). Catalysed by aconitate hydratase 2 / 2-methylisocitrate dehydratase: acnB (CSF_0161).
- cis-Aconitate <=> Isocitrate. Isocitrate <=> cis-Aconitate + H2O (R01900, EC 4.2.1.3). Catalysed by aconitate hydratase 2 / 2-methylisocitrate dehydratase: acnB.
- Chorismate <=> Prephenate (R01715, EC 5.4.99.5). Catalysed by chorismate mutase / prephenate dehydratase: pheA (CSF_1468).
- Prephenate <=> Phenylpyruvate. Prephenate <=> Phenylpyruvate + H2O + CO2 (R01373, EC 4.2.1.51). Catalysed by chorismate mutase / prephenate dehydratase: pheA.
- Phenylpyruvate <=> L-Phenylalanine. L-Phenylalanine + 2-Oxoglutarate <=> Phenylpyruvate + L-Glutamate (R00694, EC 2.6.1.1, 2.6.1.9). Catalysed by aspartate aminotransferase: aspB (CSF_1139); histidinol-phosphate aminotransferase: hisC.
- L-Arogenate <=> L-Phenylalanine. L-Arogenate <=> L-Phenylalanine + H2O + CO2 (R00691, EC 4.2.1.51). Catalysed by chorismate mutase / prephenate dehydratase: pheA.

Name of this pathway: Biosynthesis of secondary metabolites - Campylobacter sputorum
KEGG pathway cspf01110
Class: Pathway map
